. (ModelSEED/MicrobiomeNotebooks): Pyrimidine metabolism
Organism: Anaerostipes caccae L1-92
56 reactions and 45 genes.
The model file names no subsystems; reactions are grouped by the subsystem or pathway that their identifiers have in BiGG, VMH, KEGG or MetaCyc, so a group may be only a fragment of its pathway.

1. ATP:CMP phosphotransferase, EC 2.7.4.14, 2.7.4.25
   ATP + CMP + H+ <-> ADP + CDP  (cytosol)
   Genes: KCEMEB_04620 or KCEMEB_04625 or KCEMEB_05760 or KCEMEB_05770 or KCEMEB_06580 or KCEMEB_09145

2. 2'-Deoxycytidine diphosphate:oxidized-thioredoxin 2'-oxidoreductase, EC 1.17.4.1
   CDP + trdrd -> H2O + dCDP + trdox  (cytosol)
   Genes: KCEMEB_16250 and KCEMEB_16255

3. ATP:dCMP phosphotransferase, EC 2.7.4.14, 2.7.4.25
   ATP + H+ + dCMP <-> ADP + dCDP  (cytosol)
   Genes: KCEMEB_04620 or KCEMEB_04625 or KCEMEB_05760 or KCEMEB_05770 or KCEMEB_06580 or KCEMEB_09145

4. dCTP:cytidine 5'-phosphotransferase, EC 2.7.1.48
   dCTP + Cytidine <-> CMP + H+ + dCDP  (cytosol)
   Genes: KCEMEB_07215

5. dCTP:uridine 5'-phosphotransferase, EC 2.7.1.48
   Uridine + dCTP <-> H+ + UMP + dCDP  (cytosol)
   Genes: KCEMEB_07215

6. dATP:uridine 5'-phosphotransferase, EC 2.7.1.48
   dATP + Uridine <-> H+ + UMP + dADP  (cytosol)
   Genes: KCEMEB_07215

7. Uridine 5'-monophosphate phosphohydrolase, EC 3.1.3.5
   H2O + UMP -> Phosphate + Uridine  (cytosol)
   Genes: KCEMEB_10275

8. dTTP:uridine 5'-phosphotransferase, EC 2.7.1.48
   Uridine + TTP -> H+ + UMP + dTDP  (cytosol)
   Genes: KCEMEB_07215

9. dGTP:uridine 5'-phosphotransferase, EC 2.7.1.48
   dGTP + Uridine <-> H+ + UMP + dGDP  (cytosol)
   Genes: KCEMEB_07215

10. ATP:UMP phosphotransferase, EC 2.7.4.14, 2.7.4.22, 2.7.4.4
   ATP + H+ + UMP <-> ADP + UDP  (cytosol)
   Genes: KCEMEB_08940

11. dUTP:uridine 5'-phosphotransferase, EC 2.7.1.48
   Uridine + dUTP <-> H+ + UMP + dUDP  (cytosol)
   Genes: KCEMEB_07215

12. dUTP:cytidine 5'-phosphotransferase, EC 2.7.1.48
   dUTP + Cytidine <-> CMP + H+ + dUDP  (cytosol)
   Genes: KCEMEB_07215

13. ATP:dUMP phosphotransferase, EC 2.7.4.4, 2.7.4.9
   ATP + H+ + dUMP <-> ADP + dUDP  (cytosol)
   Genes: KCEMEB_00470

14. dGTP:cytidine 5'-phosphotransferase, EC 2.7.1.48
   dGTP + Cytidine <-> CMP + H+ + dGDP  (cytosol)
   Genes: KCEMEB_07215

15. ATP:dTMP phosphotransferase, EC 2.7.4.12, 2.7.4.13, 2.7.4.9
   ATP + H+ + dTMP <-> ADP + dTDP  (cytosol)
   Genes: KCEMEB_00470

16. ATP:dTDP phosphotransferase, EC 2.7.4.6
   ATP + dTDP -> ADP + TTP  (cytosol)

17. dTTP:cytidine 5'-phosphotransferase, EC 2.7.1.48
   TTP + Cytidine -> CMP + H+ + dTDP  (cytosol)
   Genes: KCEMEB_07215

18. UTP:uridine 5'-phosphotransferase, EC 2.7.1.48
   UTP + Uridine -> UDP + H+ + UMP  (cytosol)
   Genes: KCEMEB_07215

19. Uridine ribohydrolase, EC 3.2.2.3, 3.2.2.8
   H2O + Uridine <-> Uracil + D-Ribose  (cytosol)
   Genes: KCEMEB_08355

20. 5,6-Dihydrouracil:NAD+ oxidoreductase, EC 1.3.1.1
   NAD + Hydrouracil <-> NADH + H+ + Uracil  (cytosol)
   Genes: KCEMEB_16855 and KCEMEB_16850

21. UMP:diphosphate phospho-alpha-D-ribosyltransferase, EC 2.4.2.9
   Uracil + PRPP -> PPi + H+ + UMP  (cytosol)
   Genes: KCEMEB_13005

22. Uridine:phosphate alpha-D-ribosyltransferase, EC 2.4.2.2, 2.4.2.3
   Phosphate + Uridine <-> Uracil + Ribose 1-phosphate  (cytosol)
   Genes: KCEMEB_17305 or KCEMEB_07685

23. deoxyuridine:orthophosphate 2-deoxy-D-ribosyltransferase, EC 2.4.2.1, 2.4.2.23, 2.4.2.3
   Phosphate + Deoxyuridine <-> Uracil + deoxyribose-1-phosphate  (cytosol)
   Genes: KCEMEB_08925 or KCEMEB_17305

24. thymidine:phosphate deoxy-alpha-D-ribosyltransferase, EC 2.4.2.2, 2.4.2.4
   Phosphate + Thymidine <-> Thymine + deoxyribose-1-phosphate  (cytosol)
   Genes: KCEMEB_17305

25. 5,6-Dihydrothymine:NAD+ oxidoreductase, EC 1.3.1.1
   NAD + Dihydrothymine <-> NADH + H+ + Thymine  (cytosol)
   Genes: KCEMEB_16855 and KCEMEB_16850

26. Cytidine:orthophosphate alpha-D-ribosyltransferase, EC 2.4.2.2
   Phosphate + Cytidine <-> Cytosine + Ribose 1-phosphate  (cytosol)
   Genes: KCEMEB_17305

27. Cytidine ribohydrolase, EC 3.2.2.3, 3.2.2.8
   H2O + Cytidine <-> D-Ribose + Cytosine  (cytosol)
   Genes: KCEMEB_08355

28. dATP:cytidine 5'-phosphotransferase, EC 2.7.1.48
   dATP + Cytidine <-> CMP + H+ + dADP  (cytosol)
   Genes: KCEMEB_07215

29. NADPH:oxidized-thioredoxin oxidoreductase, EC 1.6.4.5, 1.8.1.9
   NADPH + H+ + trdox <-> NADP + trdrd  (cytosol)
   Genes: KCEMEB_05235 or KCEMEB_15595

30. 2'-Deoxyuridine 5'-triphosphate:oxydized-thioredoxin 2'-oxidoreductase, EC 1.17.4.2
   CTP + trdrd -> H2O + dCTP + trdox  (cytosol)
   Genes: KCEMEB_08115 or KCEMEB_15695 or KCEMEB_17255

31. 2'-Deoxyuridine 5'-triphosphate:oxydized-thioredoxin 2'-oxidoreductase, EC 1.17.4.2
   UTP + trdrd -> H2O + dUTP + trdox  (cytosol)
   Genes: KCEMEB_08115 or KCEMEB_15695 or KCEMEB_17255

32. dUTP nucleotidohydrolase, EC 3.6.1.19, 3.6.1.23
   H2O + dUTP -> PPi + 2 H+ + dUMP  (cytosol)
   Genes: KCEMEB_17340

33. 2'-Deoxyuridine 5'-monophosphate phosphohydrolase, EC 3.1.3.5
   H2O + dUMP -> Phosphate + Deoxyuridine  (cytosol)
   Genes: KCEMEB_10275

34. 5,10-Methylenetetrahydrofolate:dUMP C-methyltransferase, EC 2.1.1.45
   5-10-Methylenetetrahydrofolate + dUMP -> dTMP + Dihydrofolate  (cytosol)
   Genes: KCEMEB_12955 or KCEMEB_14900

35. Thymidylate 5'-phosphohydrolase, EC 3.1.3.35, 3.1.3.5
   H2O + dTMP -> Phosphate + Thymidine  (cytosol)
   Genes: KCEMEB_10275

36. 2'-Deoxyuridine 5'-diphosphate:oxidized-thioredoxin 2'-oxidoreductase, EC 1.17.4.1
   UDP + trdrd -> H2O + dUDP + trdox  (cytosol)
   Genes: KCEMEB_16250 and KCEMEB_16255

37. 2'-Deoxycytidine 5'-monophosphate phosphohydrolase, EC 3.1.3.-, 3.1.3.5
   H2O + dCMP -> Phosphate + Deoxycytidine  (cytosol)
   Genes: KCEMEB_10275

38. Deoxycytidine aminohydrolase, EC 3.5.4.14, 3.5.4.5
   H2O + H+ + Deoxycytidine -> NH3 + Deoxyuridine  (cytosol)
   Genes: KCEMEB_11065

39. dCMP aminohydrolase, EC 3.5.4.12
   H2O + H+ + dCMP -> NH3 + dUMP  (cytosol)
   Genes: KCEMEB_15550

40. (S)-Dihydroorotate amidohydrolase, EC 3.5.2.3
   H2O + S-Dihydroorotate <-> H+ + N-Carbamoyl-L-aspartate  (cytosol)
   Genes: KCEMEB_12605

41. Cytidine-5'-monophosphate phosphohydrolase, EC 3.1.3.5, 3.1.3.91
   H2O + CMP -> Phosphate + Cytidine  (cytosol)
   Genes: KCEMEB_10275

42. Cytidine aminohydrolase, EC 3.5.4.5
   H2O + H+ + Cytidine -> NH3 + Uridine  (cytosol)
   Genes: KCEMEB_11065

43. hydrogen-carbonate:L-glutamine amido-ligase (ADP-forming, carbamate-phosphorylating), EC 6.3.5.5
   H2O + 2 ATP + L-Glutamine + H2CO3 -> 2 ADP + Phosphate + L-Glutamate + 2 H+ + Carbamoylphosphate  (cytosol)
   Genes: KCEMEB_12805 and KCEMEB_12810

44. Carbamoyl-phosphate:L-aspartate carbamoyltransferase, EC 2.1.3.2
   L-Aspartate + Carbamoylphosphate -> Phosphate + H+ + N-Carbamoyl-L-aspartate  (cytosol)
   Genes: KCEMEB_09690 or KCEMEB_09685

45. (S)-dihydroorotate:NAD+ oxidoreductase, EC 1.3.1.14, 1.3.3.2
   NAD + S-Dihydroorotate <-> NADH + H+ + Orotate  (cytosol)
   Genes: KCEMEB_12555 or KCEMEB_12550

46. Orotidine-5'-phosphate:diphosphate phospho-alpha-D-ribosyl-transferase, EC 2.4.2.10
   PRPP + Orotate -> PPi + H+ + Orotidylic acid  (cytosol)
   Genes: KCEMEB_12540

47. orotidine-5'-phosphate carboxy-lyase (UMP-forming), EC 4.1.1.23
   H+ + Orotidylic acid -> CO2 + UMP  (cytosol)
   Genes: KCEMEB_12560

48. 5,6-Dihydrouracil amidohydrolase, EC 3.5.2.2
   H2O + Hydrouracil -> H+ + 3-Ureidopropanoate  (cytosol)
   Genes: KCEMEB_11965 or KCEMEB_16845

49. N-Carbamoyl-beta-alanine amidohydrolase, EC 3.5.1.6
   H2O + 2 H+ + 3-Ureidopropanoate -> CO2 + NH3 + beta-Alanine  (cytosol)
   Genes: KCEMEB_16830

50. 5,6-Dihydrothymine amidohydrolase, EC 3.5.2.2
   H2O + Dihydrothymine -> H+ + 3-Ureidoisobutyrate  (cytosol)
   Genes: KCEMEB_11965 or KCEMEB_16845

51. 3-Ureidoisobutyrate amidohydrolase, EC 3.5.1.6
   H2O + 2 H+ + 3-Ureidoisobutyrate -> CO2 + NH3 + 3-Aminoisobutanoate  (cytosol)
   Genes: KCEMEB_16830

52. ATP:UDP phosphotransferase, EC 2.7.4.6
   ATP + UDP -> ADP + UTP  (cytosol)

53. Uridine triphosphate pyrophosphohydrolase, EC 3.6.1.19, 3.6.1.8
   H2O + UTP -> PPi + 2 H+ + UMP  (cytosol)
   Genes: KCEMEB_02540

54. UTP:L-glutamine amido-ligase (ADP-forming), EC 6.3.4.2
   H2O + ATP + L-Glutamine + UTP -> ADP + Phosphate + L-Glutamate + CTP + 2 H+  (cytosol)
   Genes: KCEMEB_13920 or KCEMEB_14400 or KCEMEB_15210

55. CTP diphosphohydrolase (diphosphate-forming), EC 3.6.1.-, 3.6.1.65, 3.6.1.8
   H2O + CTP -> PPi + CMP + 2 H+  (cytosol)
   Genes: KCEMEB_02540

56. UTP:ammonia ligase(ADP-forming), EC 6.3.4.2
   ATP + NH3 + UTP -> ADP + Phosphate + CTP + 2 H+  (cytosol)
   Genes: KCEMEB_13920 or KCEMEB_14400 or KCEMEB_15210

Genes: KCEMEB_04620, KCEMEB_04625, KCEMEB_05760, KCEMEB_05770, KCEMEB_06580, KCEMEB_09145, KCEMEB_16830, KCEMEB_07215, KCEMEB_10275, KCEMEB_08115, KCEMEB_15695, KCEMEB_17255, KCEMEB_12560, KCEMEB_15550, KCEMEB_12540, KCEMEB_12605, KCEMEB_02540, KCEMEB_17305, KCEMEB_16855, KCEMEB_16850, KCEMEB_13005, KCEMEB_08355, KCEMEB_13920, KCEMEB_14400, KCEMEB_15210, KCEMEB_09690, KCEMEB_09685, KCEMEB_12805, KCEMEB_12810, KCEMEB_07685, KCEMEB_12555, KCEMEB_12550, KCEMEB_00470, KCEMEB_11065, KCEMEB_11965, KCEMEB_16845, KCEMEB_16250, KCEMEB_16255, KCEMEB_08940, KCEMEB_08925, KCEMEB_17340, KCEMEB_05235, KCEMEB_15595, KCEMEB_12955, KCEMEB_14900